KBase model GCF_000010065.1: Reactions with no subsystem (part 1 of 2)
Organism: Synechococcus elongatus PCC 6301
197 reactions and 158 genes.

- ATP + CoA + fa6 -> PPi + AMP + fa6coa in the cytosol. FACOAL160(ISO) (EC 6.2.1.3), encoded by SYC_RS03225.
- fa6coa + 1-isohexadecanoyl-sn-glycerol 3-phosphate -> CoA + H+ + 1,2-diisohexadecanoyl-sn-glycerol 3-phosphate in the cytosol. isohexadecanoyl-1-acylglycerol-3-phosphate O-acyltransferase (EC 2.3.1.51), encoded by SYC_RS00505.
- CTP + 1,2-diisohexadecanoyl-sn-glycerol 3-phosphate <-> PPi + H+ + CDP-1,2-diisohexadecanoylglycerol in the cytosol. isohexadecanoyl-phosphatidate cytidylyltransferase (EC 2.7.7.41), encoded by SYC_RS05945.
- Glycerol-3-phosphate + CDP-1,2-diisohexadecanoylglycerol <-> CMP + Diisohexadecanoylphosphatidylglycerophosphate in the cytosol. isohexadecanoyl-CDPdiacylglycerol:sn-glycerol-3-phosphate 3-phosphatidyltransferase (EC 2.7.8.5), encoded by SYC_RS12000.
- ATP + 1,2-Diisohexadecanoyl-sn-glycerol <-> ADP + 1,2-diisohexadecanoyl-sn-glycerol 3-phosphate in the cytosol. isohexadecanoyl-Diacylglycerol kinase (EC 2.7.1.107), encoded by SYC_RS05910.
- Glycerol-3-phosphate + fa6coa -> CoA + 1-isohexadecanoyl-sn-glycerol 3-phosphate in the cytosol. isohexadecanoyl-glycerol-3-phosphate O-acyltransferase (EC 2.3.1.15), encoded by SYC_RS10825 and SYC_RS00520.
- CoA + 2 H+ + 14-methyl-pentadecanoyl-ACP <-> fa6coa + ACP in the cytosol. 14-methyl-pentadecanoyl-ACP:[acyl-carrier-protein] transferase (EC 2.3.1.0), encoded by SYC_RS00510.
- CoA + Myristoyl-ACP <-> Myristoyl-CoA + ACP in the cytosol. [Acyl-carrier-protein] acetyltransferase, encoded by SYC_RS00510.
- Glycerol-3-phosphate + Myristoyl-CoA -> CoA + 1-tetradecanoyl-sn-glycerol 3-phosphate in the cytosol. myristoyl-glycerol-3-phosphate O-acyltransferase (EC 2.3.1.15), encoded by SYC_RS10825 and SYC_RS00520.
- H+ + Myristoyl-CoA + 1-tetradecanoyl-sn-glycerol 3-phosphate -> CoA + 1,2-ditetradecanoyl-sn-glycerol 3-phosphate in the cytosol. myristoyl-1-acylglycerol-3-phosphate O-acyltransferase (EC 2.3.1.51), encoded by SYC_RS00505.
- CoA + H+ + Octodecanoyl-ACP <-> strcoa + ACP in the cytosol. stearyl-ACP:[acyl-carrier-protein] transferase (EC 2.3.1.3), encoded by SYC_RS00510.
- H+ + strcoa + 1-octadecanoyl-sn-glycerol 3-phosphate -> CoA + 1,2-dioctadecanoyl-sn-glycerol 3-phosphate in the cytosol. stearoyl-1-acylglycerol-3-phosphate O-acyltransferase (EC 2.3.1.51), encoded by SYC_RS00505.
- CoA + 2 H+ + 13-methyl-tetra-decanoyl-ACP <-> fa3coa + ACP in the cytosol. 13-methyl-tetra-decanoyl-ACP:[acyl-carrier-protein] transferase (EC 2.3.1.0), encoded by SYC_RS00510.
- Glycerol-3-phosphate + fa3coa -> CoA + 1-isopentadecanoyl-sn-glycerol 3-phosphate in the cytosol. isopentadecanoyl-glycerol-3-phosphate O-acyltransferase (EC 2.3.1.15), encoded by SYC_RS10825 and SYC_RS00520.
- fa3coa + 1-isopentadecanoyl-sn-glycerol 3-phosphate -> CoA + H+ + 1,2-diisopentadecanoyl-sn-glycerol 3-phosphate in the cytosol. isopentadecanoyl-1-acylglycerol-3-phosphate O-acyltransferase (EC 2.3.1.51), encoded by SYC_RS00505.
- ATP + 1,2-Diisopentadecanoyl-sn-glycerol <-> ADP + 1,2-diisopentadecanoyl-sn-glycerol 3-phosphate in the cytosol. isopentadecanoyl-Diacylglycerol kinase (EC 2.7.1.107), encoded by SYC_RS05910.
- CTP + 1,2-diisopentadecanoyl-sn-glycerol 3-phosphate <-> PPi + H+ + CDP-1,2-diisopentadecanoylglycerol in the cytosol. isopentadecanoyl-phosphatidate cytidylyltransferase (EC 2.7.7.41), encoded by SYC_RS05945.
- Glycerol-3-phosphate + CDP-1,2-diisopentadecanoylglycerol <-> CMP + Diisopentadecanoylphosphatidylglycerophosphate in the cytosol. isopentadecanoyl-CDPdiacylglycerol:sn-glycerol-3-phosphate 3-phosphatidyltransferase (EC 2.7.8.5), encoded by SYC_RS12000.
- 2-Methylbutyryl-CoA + ACP <-> CoA + H+ + 2-methylbutyryl-ACP in the cytosol. 2-methylbutanoyl-CoA:[acyl-carrier-protein] transferase (EC 2.3.1.0), encoded by SYC_RS00510.
- Malonyl-acyl-carrierprotein- + 2-methylbutyryl-ACP -> CO2 + ACP + 4-methyl-3-oxo-hexanoyl-ACP in the cytosol. 4-methyl-3-oxo-hexanoyl-ACP:malonyl-[acyl-carrier-protein] C-acyltransferase (decarboxylating) (EC 2.3.1.0), encoded by SYC_RS00515 and SYC_RS05230.
- Isobutyryl-CoA + ACP <-> CoA + H+ + isobutyryl-ACP in the cytosol. 2-methylpropionyl-CoA:[acyl-carrier-protein] transferase (EC 2.3.1.0), encoded by SYC_RS00510.
- Malonyl-acyl-carrierprotein- + isobutyryl-ACP -> CO2 + ACP + 4-methyl-3-oxo-pentanoyl-ACP in the cytosol. 2-methylpropionyl-ACP:malonyl-[acyl-carrier-protein] C-acyltransferase (decarboxylating) (EC 2.3.1.0), encoded by SYC_RS00515 and SYC_RS05230.
- CoA + 2 H+ + 14-methyl-hexa-decanoyl-ACP <-> fa12coa + ACP in the cytosol. 14-methyl-hexa-decanoyl-ACP:[acyl-carrier-protein] transferase (EC 2.3.1.0), encoded by SYC_RS00510.
- fa12coa + 1-anteisoheptadecanoyl-sn-glycerol 3-phosphate -> CoA + H+ + 1,2-dianteisoheptadecanoyl-sn-glycerol 3-phosphate in the cytosol. anteisoheptadecanoyl-1-acylglycerol-3-phosphate O-acyltransferase (EC 2.3.1.51), encoded by SYC_RS00505.
- ATP + 1,2-Dianteisoheptadecanoyl-sn-glycerol <-> ADP + 1,2-dianteisoheptadecanoyl-sn-glycerol 3-phosphate in the cytosol. anteisoheptadecanoyl-Diacylglycerol kinase (EC 2.7.1.107), encoded by SYC_RS05910.
- CTP + 1,2-dianteisoheptadecanoyl-sn-glycerol 3-phosphate <-> PPi + H+ + CDP-1,2-dianteisoheptadecanoylglycerol in the cytosol. anteisoheptadecanoyl-phosphatidate cytidylyltransferase (EC 2.7.7.41), encoded by SYC_RS05945.
- Glycerol-3-phosphate + CDP-1,2-dianteisoheptadecanoylglycerol <-> CMP + Dianteisoheptadecanoylphosphatidylglycerophosphate in the cytosol. anteisoheptadecanoyl-CDPdiacylglycerol:sn-glycerol-3-phosphate 3-phosphatidyltransferase (EC 2.7.8.5), encoded by SYC_RS12000.
- H2O + Dianteisoheptadecanoylphosphatidylglycerophosphate -> Phosphate + H+ + Dianteisoheptadecanoylphosphatidylglycerol in the cytosol. anteisoheptadecanoyl-Phosphatidylglycerophosphate phosphohydrolase (EC 3.1.3.27), no gene assigned.
- 2 Dianteisoheptadecanoylphosphatidylglycerol -> Glycerol + Anteisoheptadecanoylcardiolipin (B. subtilis) in the cytosol. anteisoheptadecanoyl-cardiolipin synthase, no gene assigned.
- 35.5403 H2O + 40.1102 ATP + 0.00309647 NAD + 0.00309647 NADP + 0.00309647 CoA + 0.00309647 FAD + 0.00309647 Pyridoxal phosphate + 0.00309647 S-Adenosyl-L-methionine + 0.219088 L-Glutamate + 0.00309647 Heme + 0.00309647 Mn2+ + 0.50987 Glycine + 0.00309647 Zn2+ + 0.427934 L-Alanine + 0.135407 GTP + 0.285438 L-Lysine + 0.200831 L-Aspartate + 0.00309647 GSH + 0.00309647 Sulfate + 0.246697 L-Arginine + 0.0841036 CTP + 0.219088 L-Glutamine + 0.179456 L-Serine + 0.00309647 TPP + 0.00309647 Cu2+ + 0.127801 L-Methionine + 0.0908319 UTP + 0.00309647 Ca2+ + 0.0472019 L-Tryptophan + 0.154519 L-Phenylalanine + 0.120677 L-Tyrosine + 0.0761465 L-Cysteine + 0.00309647 Tetrahydrofolate + 0.00309647 Cl- + 0.375389 L-Leucine + 0.0142576 dATP + 0.00309647 Putrescine + 0.0792636 L-Histidine + 0.184355 L-Proline + 0.200831 L-Asparagine + 0.00309647 Co2+ + 0.352233 L-Valine + 0.211073 L-Threonine + 0.00309647 Calomide + 0.00309647 10-Formyltetrahydrofolate + 0.00309647 K+ + 0.00309647 Riboflavin + 0.0177819 dGTP + 0.00309647 Mg + 0.00309647 Spermidine + 0.241799 L-Isoleucine + 0.00309647 5-Methyltetrahydrofolate + 0.0177819 dCTP + 0.0142576 TTP + 0.00309647 Siroheme + 0.0250106 Bactoprenyl diphosphate + 0.00309647 Fe2+ + 0.00309647 fe3 + 0.00309647 ACP + 0.00309647 2-Demethylmenaquinone 8 + 0.0250106 core oligosaccharide lipid A + 0.00309647 Menaquinone 8 + 0.010648 phosphatidylethanolamine dioctadecanoyl + 0.010648 Phosphatidylglycerol dioctadecanoyl + 0.00309647 Ubiquinone-8 + 0.0250106 Peptidoglycan polymer (n subunits) + 0.010648 Diisoheptadecanoylphosphatidylethanolamine + 0.010648 Dianteisoheptadecanoylphosphatidylethanolamine + 0.010648 Diisoheptadecanoylphosphatidylglycerol + 0.010648 Dianteisoheptadecanoylphosphatidylglycerol + 0.010648 Stearoylcardiolipin (B. subtilis) + 0.010648 Isoheptadecanoylcardiolipin (B. subtilis) + 0.010648 Anteisoheptadecanoylcardiolipin (B. subtilis) + Protein biosynthesis + DNA replication + RNA transcription -> 40 ADP + 39.9969 Phosphate + 0.484597 PPi + 40 H+ + 0.00309647 Dimethylbenzimidazole + 0.00309647 Cobinamide + Biomass + 0.00309647 apo-ACP + 0.0250106 Peptidoglycan polymer (n-1 subunits) in the cytosol. GramNegativeBiomass auto biomass, no gene assigned.
- Undecaprenyl-diphospho-N-acetylmuramoyl--N-acetylglucosamine-L-ala-D-glu-meso-2-6-diaminopimeloyl-D-ala-D-ala + Peptidoglycan polymer (n-1 subunits) <-> Bactoprenyl diphosphate + Peptidoglycan polymer (n subunits) in the cytosol. Peptidoglycan subunit synthesis, encoded by SYC_RS11120 and SYC_RS08190 and SYC_RS03895.
- L-Serine + CDP-1,2-dianteisoheptadecanoylglycerol -> CMP + 2 H+ + Dianteisoheptadecanoylphosphatidylserine in the cytosol. anteisoheptadecanoyl-CDPdiacylglycerol-serine O-phosphatidyltransferase (EC 2.7.8.8), no gene assigned.
- 2 H+ + Dianteisoheptadecanoylphosphatidylserine -> CO2 + Dianteisoheptadecanoylphosphatidylethanolamine in the cytosol. anteisoheptadecanoyl-phosphatidylserine decarboxylase (EC 4.1.1.65), no gene assigned.
- Glycerol-3-phosphate + fa12coa -> CoA + 1-anteisoheptadecanoyl-sn-glycerol 3-phosphate in the cytosol. anteisoheptadecanoyl-glycerol-3-phosphate O-acyltransferase (EC 2.3.1.15), encoded by SYC_RS10825 and SYC_RS00520.
- CoA + 2 H+ + 12-methyl-tetra-decanoyl-ACP <-> fa4coa + ACP in the cytosol. 12-methyl-tetra-decanoyl-ACP:[acyl-carrier-protein] transferase (EC 2.3.1.0), encoded by SYC_RS00510.
- Glycerol-3-phosphate + fa4coa -> CoA + 1-anteisopentadecanoyl-sn-glycerol 3-phosphate in the cytosol. anteisopentadecanoyl-glycerol-3-phosphate O-acyltransferase (EC 2.3.1.15), encoded by SYC_RS10825 and SYC_RS00520.
- fa4coa + 1-anteisopentadecanoyl-sn-glycerol 3-phosphate -> CoA + H+ + 1,2-dianteisopentadecanoyl-sn-glycerol 3-phosphate in the cytosol. anteisopentadecanoyl-1-acylglycerol-3-phosphate O-acyltransferase (EC 2.3.1.51), encoded by SYC_RS00505.
- CTP + 1,2-dianteisopentadecanoyl-sn-glycerol 3-phosphate <-> PPi + H+ + CDP-1,2-dianteisopentadecanoylglycerol in the cytosol. anteisopentadecanoyl-phosphatidate cytidylyltransferase (EC 2.7.7.41), encoded by SYC_RS05945.
- Glycerol-3-phosphate + CDP-1,2-dianteisopentadecanoylglycerol <-> CMP + Dianteisopentadecanoylphosphatidylglycerophosphate in the cytosol. anteisopentadecanoyl-CDPdiacylglycerol:sn-glycerol-3-phosphate 3-phosphatidyltransferase (EC 2.7.8.5), encoded by SYC_RS12000.
- ATP + 1,2-Dianteisopentadecanoyl-sn-glycerol <-> ADP + 1,2-dianteisopentadecanoyl-sn-glycerol 3-phosphate in the cytosol. anteisopentadecanoyl-Diacylglycerol kinase (EC 2.7.1.107), encoded by SYC_RS05910.
- CoA + 2 H+ + 12-methyl-tridecanoyl-ACP <-> fa1coa + ACP in the cytosol. 12-methyl-tridecanoyl-ACP:[acyl-carrier-protein] transferase (EC 2.3.1.0), encoded by SYC_RS00510.
- fa1coa + 1-isotetradecanoyl-sn-glycerol 3-phosphate -> CoA + H+ + 1,2-diisotetradecanoyl-sn-glycerol 3-phosphate in the cytosol. isotetradecanoyl-1-acylglycerol-3-phosphate O-acyltransferase (EC 2.3.1.51), encoded by SYC_RS00505.
- CTP + 1,2-diisotetradecanoyl-sn-glycerol 3-phosphate <-> PPi + H+ + CDP-1,2-diisotetradecanoylglycerol in the cytosol. isotetradecanoyl-phosphatidate cytidylyltransferase (EC 2.7.7.41), encoded by SYC_RS05945.
- Glycerol-3-phosphate + CDP-1,2-diisotetradecanoylglycerol <-> CMP + Diisotetradecanoylphosphatidylglycerophosphate in the cytosol. isotetradecanoyl-CDPdiacylglycerol:sn-glycerol-3-phosphate 3-phosphatidyltransferase (EC 2.7.8.5), encoded by SYC_RS12000.
- ATP + 1,2-Diisotetradecanoyl-sn-glycerol <-> ADP + 1,2-diisotetradecanoyl-sn-glycerol 3-phosphate in the cytosol. isotetradecanoyl-Diacylglycerol kinase (EC 2.7.1.107), encoded by SYC_RS05910.
- Glycerol-3-phosphate + fa1coa -> CoA + 1-isotetradecanoyl-sn-glycerol 3-phosphate in the cytosol. isotetradecanoyl-glycerol-3-phosphate O-acyltransferase (EC 2.3.1.15), encoded by SYC_RS10825 and SYC_RS00520.
- CoA + 2 H+ + 15-methyl-hexa-decanoyl-ACP <-> fa11coa + ACP in the cytosol. 15-methyl-hexa-decanoyl-ACP:[acyl-carrier-protein] transferase (EC 2.3.1.0), encoded by SYC_RS00510.
- Glycerol-3-phosphate + fa11coa -> CoA + 1-isoheptadecanoyl-sn-glycerol 3-phosphate in the cytosol. isoheptadecanoyl-glycerol-3-phosphate O-acyltransferase (EC 2.3.1.15), encoded by SYC_RS10825 and SYC_RS00520.
- fa11coa + 1-isoheptadecanoyl-sn-glycerol 3-phosphate -> CoA + H+ + 1,2-diisoheptadecanoyl-sn-glycerol 3-phosphate in the cytosol. isoheptadecanoyl-1-acylglycerol-3-phosphate O-acyltransferase (EC 2.3.1.51), encoded by SYC_RS00505.
- ATP + 1,2-Diisoheptadecanoyl-sn-glycerol <-> ADP + 1,2-diisoheptadecanoyl-sn-glycerol 3-phosphate in the cytosol. isoheptadecanoyl-Diacylglycerol kinase (EC 2.7.1.107), encoded by SYC_RS05910.
- CTP + 1,2-diisoheptadecanoyl-sn-glycerol 3-phosphate <-> PPi + H+ + CDP-1,2-diisoheptadecanoylglycerol in the cytosol. isoheptadecanoyl-phosphatidate cytidylyltransferase (EC 2.7.7.41), encoded by SYC_RS05945.
- Glycerol-3-phosphate + CDP-1,2-diisoheptadecanoylglycerol <-> CMP + Diisoheptadecanoylphosphatidylglycerophosphate in the cytosol. isoheptadecanoyl-CDPdiacylglycerol:sn-glycerol-3-phosphate 3-phosphatidyltransferase (EC 2.7.8.5), encoded by SYC_RS12000.
- H2O + Diisoheptadecanoylphosphatidylglycerophosphate -> Phosphate + H+ + Diisoheptadecanoylphosphatidylglycerol in the cytosol. isoheptadecanoyl-Phosphatidylglycerophosphate phosphohydrolase (EC 3.1.3.27), no gene assigned.
- 2 Diisoheptadecanoylphosphatidylglycerol -> Glycerol + Isoheptadecanoylcardiolipin (B. subtilis) in the cytosol. isoheptadecanoyl-cardiolipin synthase, no gene assigned.
- L-Serine + CDP-1,2-diisoheptadecanoylglycerol -> CMP + 2 H+ + Diisoheptadecanoylphosphatidylserine in the cytosol. isoheptadecanoyl-CDPdiacylglycerol-serine O-phosphatidyltransferase (EC 2.7.8.8), no gene assigned.
- 2 H+ + Diisoheptadecanoylphosphatidylserine -> CO2 + Diisoheptadecanoylphosphatidylethanolamine in the cytosol. isoheptadecanoyl-phosphatidylserine decarboxylase (EC 4.1.1.65), no gene assigned.
- Isovaleryl-CoA + ACP <-> CoA + H+ + isovaleryl-ACP in the cytosol. 3-methylbutanoyl-CoA:[acyl-carrier-protein] transferase (EC 2.3.1.0), encoded by SYC_RS00510.
- Malonyl-acyl-carrierprotein- + isovaleryl-ACP -> CO2 + ACP + 5-methyl-3-oxo-hexanoyl-ACP in the cytosol. 3-methylbutanoyl-ACP:malonyl-[acyl-carrier-protein] C-acyltransferase (decarboxylating) (EC 2.3.1.0), encoded by SYC_RS00515 and SYC_RS05230.
- NADPH + H+ + 5-methyl-3-oxo-hexanoyl-ACP <-> NADP + 5-methyl-3-hydroxy-hexanoyl-ACP in the cytosol. 5-methyl-3-oxo-hexanoyl-ACP:NADP+ oxidoreductase (EC 1.1.1.0), encoded by SYC_RS04445.
- 5-methyl-3-hydroxy-hexanoyl-ACP -> H2O + 5-methyl-trans-hex-2-enoyl-ACP in the cytosol. 5-methyl-3-hydroxy-hexanoyl-ACP hydro-lyase (EC 4.2.1.0), no gene assigned.
- NADH + H+ + 5-methyl-trans-hex-2-enoyl-ACP -> NAD + 5-methyl-hexanoyl-ACP in the cytosol. 5-methyl-trans-hex-2-enoyl-ACP:NAD+ oxidoreductase (A-specific) (EC 1.3.1.0), encoded by SYC_RS07310.
- Malonyl-acyl-carrierprotein- + 5-methyl-hexanoyl-ACP -> CO2 + ACP + 7-methyl-3-oxo-octanoyl-ACP in the cytosol. 5-methyl-hexanoyl-ACP:malonyl-[acyl-carrier-protein] C-acyltransferase (decarboxylating) (EC 2.3.1.0), encoded by SYC_RS00515 and SYC_RS05230.
- NADPH + H+ + 7-methyl-3-oxo-octanoyl-ACP <-> NADP + 7-methyl-3-hydroxy-octanoyl-ACP in the cytosol. 7-methyl-3-oxo-octanoyl-ACP:NADP+ oxidoreductase (EC 1.1.1.0), encoded by SYC_RS04445.
- 7-methyl-3-hydroxy-octanoyl-ACP -> H2O + 7-methyl-trans-oct-2-enoyl-ACP in the cytosol. 7-methyl-3-hydroxy-octanoyl-ACP hydro-lyase (EC 4.2.1.0), no gene assigned.
- NADH + H+ + 7-methyl-trans-oct-2-enoyl-ACP -> NAD + 7-methyl-octanoyl-ACP in the cytosol. 7-methyl-trans-oct-2-enoyl-ACP:NAD+ oxidoreductase (A-specific) (EC 1.3.1.0), encoded by SYC_RS07310.
- Malonyl-acyl-carrierprotein- + 7-methyl-octanoyl-ACP -> CO2 + ACP + 9-methyl-3-oxo-decanoyl-ACP in the cytosol. 7-methyl-octanoyl-ACP:malonyl-[acyl-carrier-protein] C-acyltransferase (decarboxylating) (EC 2.3.1.0), encoded by SYC_RS00515 and SYC_RS05230.
- NADPH + H+ + 9-methyl-3-oxo-decanoyl-ACP <-> NADP + 9-methyl-3-hydroxy-decanoyl-ACP in the cytosol. 9-methyl-3-oxo-decanoyl-ACP:NADP+ oxidoreductase (EC 1.1.1.0), encoded by SYC_RS04445.
- 9-methyl-3-hydroxy-decanoyl-ACP -> H2O + 9-methyl-trans-dec-2-enoyl-ACP in the cytosol. 9-methyl-3-hydroxy-decanoyl-ACP hydro-lyase (EC 4.2.1.0), no gene assigned.
- NADH + H+ + 9-methyl-trans-dec-2-enoyl-ACP -> NAD + 9-methyl-decanoyl-ACP in the cytosol. 9-methyl-trans-dec-2-enoyl-ACP:NAD+ oxidoreductase (A-specific) (EC 1.3.1.0), encoded by SYC_RS07310.
- Malonyl-acyl-carrierprotein- + 9-methyl-decanoyl-ACP -> CO2 + ACP + 11-methyl-3-oxo-dodecanoyl-ACP in the cytosol. 9-methyl-decanoyl-ACP:malonyl-[acyl-carrier-protein] C-acyltransferase (decarboxylating) (EC 2.3.1.0), encoded by SYC_RS00515 and SYC_RS05230.
- NADPH + H+ + 11-methyl-3-oxo-dodecanoyl-ACP <-> NADP + 11-methyl-3-hydroxy-dodecanoyl-ACP in the cytosol. 11-methyl-3-oxo-dodecanoyl-ACP:NADP+ oxidoreductase (EC 1.1.1.0), encoded by SYC_RS04445.
- 11-methyl-3-hydroxy-dodecanoyl-ACP -> H2O + 11-methyl-trans-dodec-2-enoyl-ACP in the cytosol. 11-methyl-3-hydroxy-dodecanoyl-ACP hydro-lyase (EC 4.2.1.0), no gene assigned.
- NADH + H+ + 11-methyl-trans-dodec-2-enoyl-ACP -> NAD + 11-methyl-dodecanoyl-ACP in the cytosol. 11-methyl-trans-dodec-2-enoyl-ACP:NAD+ oxidoreductase (A-specific) (EC 1.3.1.0), encoded by SYC_RS07310.
- Malonyl-acyl-carrierprotein- + 11-methyl-dodecanoyl-ACP -> CO2 + ACP + 13-methyl-3-oxo-tetra-decanoyl-ACP in the cytosol. 11-methyl-dodecanoyl-ACP:malonyl-[acyl-carrier-protein] C-acyltransferase (decarboxylating) (EC 2.3.1.0), encoded by SYC_RS00515 and SYC_RS05230.
- NADPH + H+ + 13-methyl-3-oxo-tetra-decanoyl-ACP <-> NADP + 13-methyl-3-hydroxy-tetra-decanoyl-ACP in the cytosol. 13-methyl-3-oxo-tetra-decanoyl-ACP:NADP+ oxidoreductase (EC 1.1.1.0), encoded by SYC_RS04445.
- 13-methyl-3-hydroxy-tetra-decanoyl-ACP -> H2O + 13-methyl-trans-tetra-dec-2-enoyl-ACP in the cytosol. 13-methyl-3-hydroxy-tetra-decanoyl-ACP hydro-lyase (EC 4.2.1.0), no gene assigned.
- NADH + H+ + 13-methyl-trans-tetra-dec-2-enoyl-ACP -> NAD + 13-methyl-tetra-decanoyl-ACP in the cytosol. 13-methyl-trans-tetra-dec-2-enoyl-ACP:NAD+ oxidoreductase (A-specific) (EC 1.3.1.0), encoded by SYC_RS07310.
- Malonyl-acyl-carrierprotein- + 13-methyl-tetra-decanoyl-ACP -> CO2 + ACP + 15-methyl-3-oxo-hexa-decanoyl-ACP in the cytosol. 13-methyl-tetra-decanoyl-ACP:malonyl-[acyl-carrier-protein] C-acyltransferase (decarboxylating) (EC 2.3.1.0), encoded by SYC_RS00515 and SYC_RS05230.
- NADPH + H+ + 15-methyl-3-oxo-hexa-decanoyl-ACP <-> NADP + 15-methyl-3-hydroxy-hexa-decanoyl-ACP in the cytosol. 15-methyl-3-oxo-hexa-decanoyl-ACP:NADP+ oxidoreductase (EC 1.1.1.0), encoded by SYC_RS04445.
- 15-methyl-3-hydroxy-hexa-decanoyl-ACP -> H2O + 15-methyl-trans-hexa-dec-2-enoyl-ACP in the cytosol. 15-methyl-3-hydroxy-hexa-decanoyl-ACP hydro-lyase (EC 4.2.1.0), no gene assigned.
- NADH + H+ + 15-methyl-trans-hexa-dec-2-enoyl-ACP -> NAD + 15-methyl-hexa-decanoyl-ACP in the cytosol. 15-methyl-trans-hexa-dec-2-enoyl-ACP:NAD+ oxidoreductase (A-specific) (EC 1.3.1.0), encoded by SYC_RS07310.
- NADPH + H+ + 4-methyl-3-oxo-pentanoyl-ACP <-> NADP + 4-methyl-3-hydroxy-pentanoyl-ACP in the cytosol. 4-methyl-3-oxo-pentanoyl-ACP:NADP+ oxidoreductase (EC 1.1.1.0), encoded by SYC_RS04445.
- NADPH + H+ + 4-methyl-3-oxo-hexanoyl-ACP <-> NADP + 4-methyl-3-hydroxy-hexanoyl-ACP in the cytosol. 4-methyl-3-oxo-hexanoyl-ACP:NADP+ oxidoreductase (EC 1.1.1.0), encoded by SYC_RS04445.
- 4-methyl-3-hydroxy-hexanoyl-ACP -> H2O + 4-methyl-trans-hex-2-enoyl-ACP in the cytosol. 4-methyl-3-hydroxy-hexanoyl-ACP hydro-lyase (EC 4.2.1.0), no gene assigned.
- NADH + H+ + 4-methyl-trans-hex-2-enoyl-ACP -> NAD + 4-methyl-hexanoyl-ACP in the cytosol. 4-methyl-trans-hex-2-enoyl-ACP:NAD+ oxidoreductase (A-specific) (EC 1.3.1.0), encoded by SYC_RS07310.
- Malonyl-acyl-carrierprotein- + 4-methyl-hexanoyl-ACP -> CO2 + ACP + 6-methyl-3-oxo-octanoyl-ACP in the cytosol. 4-methyl-hexanoyl-ACP:malonyl-[acyl-carrier-protein] C-acyltransferase (decarboxylating) (EC 2.3.1.0), encoded by SYC_RS00515 and SYC_RS05230.
- NADPH + H+ + 6-methyl-3-oxo-octanoyl-ACP <-> NADP + 6-methyl-3-hydroxy-octanoyl-ACP in the cytosol. 6-methyl-3-oxo-octanoyl-ACP:NADP+ oxidoreductase (EC 1.1.1.0), encoded by SYC_RS04445.
- 6-methyl-3-hydroxy-octanoyl-ACP -> H2O + 6-methyl-trans-oct-2-enoyl-ACP in the cytosol. 6-methyl-3-hydroxy-octanoyl-ACP hydro-lyase (EC 4.2.1.0), no gene assigned.
- NADH + H+ + 6-methyl-trans-oct-2-enoyl-ACP -> NAD + 6-methyl-octanoyl-ACP in the cytosol. 6-methyl-trans-oct-2-enoyl-ACP:NAD+ oxidoreductase (A-specific) (EC 1.3.1.0), encoded by SYC_RS07310.
- Malonyl-acyl-carrierprotein- + 6-methyl-octanoyl-ACP -> CO2 + ACP + 8-methyl-3-oxo-decanoyl-ACP in the cytosol. 6-methyl-octanoyl-ACP:malonyl-[acyl-carrier-protein] C-acyltransferase (decarboxylating) (EC 2.3.1.0), encoded by SYC_RS00515 and SYC_RS05230.
- NADPH + H+ + 8-methyl-3-oxo-decanoyl-ACP <-> NADP + 8-methyl-3-hydroxy-decanoyl-ACP in the cytosol. 8-methyl-3-oxo-decanoyl-ACP:NADP+ oxidoreductase (EC 1.1.1.0), encoded by SYC_RS04445.
- 8-methyl-3-hydroxy-decanoyl-ACP -> H2O + 8-methyl-trans-dec-2-enoyl-ACP in the cytosol. 8-methyl-3-hydroxy-decanoyl-ACP hydro-lyase (EC 4.2.1.0), no gene assigned.